Path2Models BMID000000141538: Reactions with no subsystem (part 1 of 6)
Organism: Marinobacter aquaeolei (strain ATCC 700491 / DSM 11845 / VT8)
762 reactions and 523 genes.

1. methanol:hydrogen-peroxide oxidoreductase, EC 1.11.1.21, 1.11.1.6, 1.11.1.7
   2 H2O + formaldehyde <-> methanol + hydrogen peroxide  (intracellular)
   Genes: Maqu_1056

2. MNXR21513_i, EC 3.1.1.85
   H(+) + a pimelyl-[acp] + methanol <-> a pimelyl-[acp] methyl ester + H2O  (intracellular)

3. MNXR21512_i, EC 1.3.1.10
   H(+) + an enoylpimelyl-[acp] methyl ester + NADPH <-> a pimelyl-[acp] methyl ester + NADP(+)  (intracellular)

4. RXN-14014
   (4S)-4-hydroxy-2,3,4,5-tetrahydro-(2S)-dipicolinate + NADPH + H(+) <-> (S)-2,3,4,5-tetrahydrodipicolinate(2-) + NADP(+) + H2O  (intracellular)
   Genes: MetaCyc_GHYZ_3421_MONOMER

5. MNXR24381_i, EC 1.3.1.-
   a (1'-hydroxy-3',5'-dioxo-2'-(3''-oxobutanoyl)cyclohexyl)-3,5-dioxohexanethioate-[PKS-acp] + NADPH <-> a (1',5'-dihydroxy-3'-oxo-2'-(3''-oxobutanoyl)cyclohexyl)-3,5-dioxohexanethioate-[PKS-acp] + NADP(+)  (intracellular)
   Genes: MetaCyc_GHYZ_428_MONOMER or MetaCyc_GHYZ_591_MONOMER or MetaCyc_GHYZ_2375_MONOMER

6. MNXR62701_i
   H(+) + NADPH + selenodiglutathione(2-) <-> H(+) + NADP(+) + glutathione + glutathioselenol(1-)  (intracellular)

7. MNXR62703_i
   H(+) + NADPH + glutathioselenol(1-) <-> NADP(+) + glutathione + hydrogen selenide  (intracellular)

8. S-(2-Hydroxyacyl)glutathione hydrolase, EC 3.1.2.6
   H2O + S-(2-hydroxyacyl)glutathione <-> glutathione + 2-hydroxy carboxylate  (intracellular)
   Genes: MetaCyc_GHYZ_1568_MONOMER

9. MNXR62674_i, EC 1.8.4.9
   3 H(+) + selenous acid + AMP + glutathione disulfide(2-) <-> 2 H(+) + adenosine 5'-phosphoselenate + 2 glutathione  (intracellular)

10. MNXR23659_i, EC 2.3.2.2
   hypoglycin A + glutathione <-> hypoglycin B + L-cysteinylglycine  (intracellular)
   Genes: MetaCyc_GHYZ_1041_MONOMER

11. MNXR63158_i, EC 2.5.1.18
   glutathione + 4-hydroxynon-2-enal <-> 4-hydroxy-2-nonenal-glutathione conjugate  (intracellular)
   Genes: MetaCyc_GHYZ_867_MONOMER or MetaCyc_GHYZ_1036_MONOMER

12. MNXR61974_i, EC 2.5.1.18
   H(+) + 2,4-dinitrophenyl-S-glutathione + Cl(-) <-> 1-chloro-2,4-dinitrobenzene + glutathione  (intracellular)
   Genes: MetaCyc_GHYZ_867_MONOMER or MetaCyc_GHYZ_1036_MONOMER

13. MNXR20437_i, EC 2.5.1.18
   glutathione + RX <-> HX + a glutathione-toxin conjugate  (intracellular)
   Genes: MetaCyc_GHYZ_867_MONOMER or MetaCyc_GHYZ_1036_MONOMER

14. MNXR23095_i
   glutathione + intracellular S0 <-> S-sulfanylglutathionate(1-)  (intracellular)

15. MNXR37333_i
   2 H(+) + 2 S-sulfanylglutathionate(1-) <-> bisorganyltrisulfane + hydrogen sulfide  (intracellular)

16. MNXR63990_i, EC 2.8.1.8
   2 5'-deoxyadenosine + 2 L-methionine zwitterion + a [lipoyl-carrier protein] N6-lipoyl-L-lysine <-> 2 S-adenosyl-L-methionine + a [lipoyl-carrier protein] N6-octanoyl-L-lysine + 2 hydrogen sulfide  (intracellular)
   Genes: MetaCyc_GHYZ_2423_MONOMER

17. MNXR63877_i
   ATP + octanoate + lipoylprotein <-> diphosphate(3-) + AMP + a [lipoyl-carrier protein] N6-octanoyl-L-lysine  (intracellular)

18. MNXR63989_i, EC 2.3.1.181
   an octanoyl-[acp] + lipoylprotein <-> a [lipoyl-carrier protein] N6-octanoyl-L-lysine + holo-[acyl-carrier protein]  (intracellular)
   Genes: MetaCyc_GHYZ_2459_MONOMER

19. MNXR37884_i, EC 2.3.1.41
   CO(2) + a 3-oxo-myristoyl-[acp] + holo-[acyl-carrier protein] <-> a dodecanoyl-[acp] + a malonyl-[acp]  (intracellular)
   Genes: MetaCyc_GHYZ_1404_MONOMER or MetaCyc_GHYZ_1623_MONOMER or MetaCyc_GHYZ_2141_MONOMER or MetaCyc_GHYZ_2868_MONOMER or MetaCyc_GHYZ_2922_MONOMER or MetaCyc_GHYZ_3586_MONOMER

20. MNXR62388_i, EC 2.3.1.180
   a 3-oxo-glutaryl-[acp] methyl ester + CoA + CO(2) <-> a malonyl-[acp] + malonyl-CoA methyl ester  (intracellular)

21. RXN3O-1803
   a palmitoyl-[acp] + a malonyl-[acp] <-> a 3-oxo-stearoyl-[acp] + CO(2) + holo-[acyl-carrier protein]  (intracellular)
   Genes: MetaCyc_GHYZ_1404_MONOMER or MetaCyc_GHYZ_1623_MONOMER or MetaCyc_GHYZ_2141_MONOMER or MetaCyc_GHYZ_2868_MONOMER or MetaCyc_GHYZ_2922_MONOMER or MetaCyc_GHYZ_3586_MONOMER

22. MNXR23932_i, EC 1.1.1.100
   H(+) + a 3-oxo-stearoyl-[acp] + NADPH <-> a (R)-3-hydroxystearoyl-[acp] + NADP(+)  (intracellular)
   Genes: MetaCyc_GHYZ_2060_MONOMER or MetaCyc_GHYZ_2079_MONOMER or MetaCyc_GHYZ_2141_MONOMER or MetaCyc_GHYZ_2868_MONOMER or MetaCyc_GHYZ_2922_MONOMER or MetaCyc_GHYZ_3586_MONOMER

23. MNXR23933_i, EC 4.2.1.59
   a trans-octadec-2-enoyl-[acp] + H2O <-> a (R)-3-hydroxystearoyl-[acp]  (intracellular)

24. MNXR61944_i, EC 2.3.1.86
   H(+) + NADH(2-) + acetyl-CoA(4-) + NADPH + malonyl-CoA <-> CoA + CO(2) + acyl-CoA + NADP(+) + NAD(+)  (intracellular)
   Genes: MetaCyc_GHYZ_2141_MONOMER or MetaCyc_GHYZ_2868_MONOMER or MetaCyc_GHYZ_2922_MONOMER or MetaCyc_GHYZ_3586_MONOMER

25. MNXR22988_i, EC 6.2.1.3
   diphosphate(3-) + AMP + acyl-CoA <-> CoA + ATP + oleate  (intracellular)
   Genes: MetaCyc_GHYZ_1625_MONOMER

26. MNXR58323_i, EC 1.14.19.-, 1.14.19.6
   2 H2O + linoleate + an oxidized electron acceptor <-> AH2 + oleate + dioxygen  (intracellular)
   Genes: MetaCyc_GHYZ_2263_MONOMER or MetaCyc_GHYZ_3129_MONOMER or MetaCyc_GHYZ_3810_MONOMER

27. succinate:acceptor oxidoreductase, EC 1.3.99.1
   AH2 + fumarate(2-) <-> succinate(2-) + an oxidized electron acceptor  (intracellular)
   Genes: Maqu_1150 or Maqu_1151 or Maqu_1152 or Maqu_1153 or MetaCyc_GHYZ_1177_MONOMER or MetaCyc_GHYZ_1178_MONOMER or MetaCyc_GHYZ_1180_MONOMER

28. MNXR62038_i, EC 1.1.99.-
   chloroacetaldehyde + AH2 <-> 2-chloroethanol + an oxidized electron acceptor  (intracellular)

29. MNXR62089_i, EC 1.1.99.-
   octan-1-ol + an oxidized electron acceptor <-> AH2 + octanal  (intracellular)
   Genes: MetaCyc_GHYZ_609_MONOMER

30. MNXR62055_i, EC 1.14.-.-
   H2O + 3-demethylubiquinol-8 + an oxidized electron acceptor <-> 5-methoxy-2-methyl-3-octaprenylhydroquinone + AH2 + dioxygen  (intracellular)
   Genes: MetaCyc_GHYZ_3684_MONOMER

31. MNXR36762_i, EC 2.1.1.201
   H(+) + 5-methoxy-2-methyl-3-octaprenylhydroquinone + S-adenosyl-L-homocysteine <-> S-adenosyl-L-methionine + 6-methoxy-2-octaprenylhydroquinone  (intracellular)
   Genes: MetaCyc_GHYZ_3477_MONOMER

32. MNXR36761_i, EC 1.14.13.-
   H2O + NADP(+) + 6-methoxy-2-octaprenylhydroquinone <-> H(+) + 2-methoxy-6-(all-trans-octaprenyl)phenol + dioxygen + NADPH  (intracellular)
   Genes: MetaCyc_GHYZ_3488_MONOMER

33. RXN-13991
   a 7,8-dihydroxy-long-chain acyl-[acp]: + dioxygen + a reduced flavodoxin <-> 7-oxoheptanoyl-[acyl-carrier-protein]: + an n-alkanal + 2 H2O + an oxidized flavodoxin  (intracellular)

34. RXN-13834
   acyl-[acyl-carrier protein] + 2 a reduced flavodoxin + 3 dioxygen <-> a pimelyl-[acp] + an n-alkanal + 2 an oxidized flavodoxin + 3 H2O + H(+)  (intracellular)

35. RXN-13837
   7-oxoheptanoyl-[acyl-carrier-protein]: + an oxidized flavodoxin + H2O <-> a pimelyl-[acp] + a reduced flavodoxin + H(+)  (intracellular)

36. MNXR37414_i, EC 2.3.1.47
   H(+) + a pimelyl-[acp] + L-alanine zwitterion <-> 8-amino-7-oxononanoic acid zwitterion + CO(2) + holo-[acyl-carrier protein]  (intracellular)
   Genes: MetaCyc_GHYZ_2814_MONOMER

37. MNXR36837_i, EC 2.3.1.41
   CO(2) + a 3-oxoacyl-[acp] + holo-[acyl-carrier protein] <-> a 2,3,4-saturated fatty acyl-[acp] + a malonyl-[acp]  (intracellular)
   Genes: MetaCyc_GHYZ_1404_MONOMER or MetaCyc_GHYZ_1623_MONOMER or MetaCyc_GHYZ_2141_MONOMER or MetaCyc_GHYZ_2868_MONOMER or MetaCyc_GHYZ_2922_MONOMER or MetaCyc_GHYZ_3586_MONOMER

38. MNXR20331_i, EC 1.3.1.10
   H(+) + a trans-2-enoyl-[acyl-carrier protein] + NADPH <-> NADP(+) + a 2,3,4-saturated fatty acyl-[acp]  (intracellular)
   Genes: MetaCyc_GHYZ_2141_MONOMER or MetaCyc_GHYZ_2868_MONOMER or MetaCyc_GHYZ_2922_MONOMER or MetaCyc_GHYZ_3586_MONOMER

39. MNXR20330_i, EC 1.3.1.9
   H(+) + NADH(2-) + a trans-2-enoyl-[acyl-carrier protein] <-> a 2,3,4-saturated fatty acyl-[acp] + NAD(+)  (intracellular)

40. MNXR63931_i, EC 2.3.1.51
   a 1,2-diacylglycerol-3-phosphate + holo-[acyl-carrier protein] <-> 1-acyl-sn-glycerol 3-phosphate + a 2,3,4-saturated fatty acyl-[acp]  (intracellular)
   Genes: MetaCyc_GHYZ_3744_MONOMER

41. acyl-ACP:sn-glycerol-3-phosphate 1-O-acyltransferase, EC 2.3.1.15
   sn-glycerol 3-phosphate(2-) + acyl-[acyl-carrier protein] <-> 1-acyl-sn-glycerol 3-phosphate + holo-[acyl-carrier protein]  (intracellular)
   Genes: MetaCyc_GHYZ_2276_MONOMER

42. acyl-ACP:1-acyl-sn-glycerol-3-phosphate 2-O-acyltransferase, EC 2.3.1.51
   a 1,2-diacylglycerol-3-phosphate + holo-[acyl-carrier protein] <-> 1-acyl-sn-glycerol 3-phosphate + acyl-[acyl-carrier protein]  (intracellular)
   Genes: MetaCyc_GHYZ_3744_MONOMER

43. RXN-13835
   acyl-[acyl-carrier protein] + a reduced flavodoxin + dioxygen <-> a 7-hydroxy-long-chain acyl-[acp]: + an oxidized flavodoxin + H2O  (intracellular)

44. RXN-13836
   a 7-hydroxy-long-chain acyl-[acp]: + a reduced flavodoxin + dioxygen <-> a 7,8-dihydroxy-long-chain acyl-[acp]: + an oxidized flavodoxin + H2O  (intracellular)

45. MNXR24366_i
   H2O + dGTP(3-) + an oxidized flavodoxin <-> a reduced flavodoxin + GTP  (intracellular)

46. MNXR24363_i
   H2O + dCTP(3-) + an oxidized flavodoxin <-> a reduced flavodoxin + CTP(3-)  (intracellular)

47. MNXR24364_i
   H2O + an oxidized flavodoxin + dUTP(3-) <-> UTP (3-) + a reduced flavodoxin  (intracellular)

48. MNXR24365_i
   H2O + dATP + an oxidized flavodoxin <-> ATP + a reduced flavodoxin  (intracellular)

49. MNXR14429_i, EC 3.1.3.2, 3.6.1.29, 3.6.1.5
   H(+) + 2 H(+) + UMP(2-) + 2 phosphate <-> UTP (3-) + 2 H2O  (intracellular)

50. MNXR24870_i, EC 2.7.7.59
   diphosphate(3-) + a uridylylated PII protein <-> a PII protein + UTP (3-)  (intracellular)
   Genes: MetaCyc_GHYZ_2609_MONOMER

51. MNXR9881_i, EC 3.6.1.5
   2 H2O + CTP(3-) <-> H(+) + 2 H(+) + CMP + 2 phosphate  (intracellular)

52. MNXR63932_i, EC 2.7.7.41
   H(+) + a 1,2-diacylglycerol-3-phosphate + CTP(3-) <-> diphosphate(3-) + a CDP-2,3,4-saturated-diacylglycerol  (intracellular)
   Genes: MetaCyc_GHYZ_2602_MONOMER

53. MNXR55347_i, EC 6.2.1.3
   diphosphate(3-) + AMP + α-linolenoyl-CoA <-> CoA + ATP + alpha-linolenate  (intracellular)
   Genes: MetaCyc_GHYZ_1625_MONOMER

54. MNXR22341_i, EC 6.2.1.3
   diphosphate(3-) + AMP + 3-[(3aS,4S,7aS)-7a-methyl-1,5-dioxo-octahydro-1H-inden-4-yl]propanoyl-CoA <-> CoA + ATP + 9,17-dioxo-1,2,3,4,10,19-hexanorandrostan-5-oate  (intracellular)
   Genes: MetaCyc_GHYZ_1625_MONOMER

55. MNXR64141_i, EC 6.2.1.-
   diphosphate(3-) + AMP + a 3-methyl-branched 2,3,4-saturated fatty acyl-CoA <-> CoA + ATP + a 3-methyl-branched 2,3,4-saturated fatty acid  (intracellular)
   Genes: MetaCyc_GHYZ_1625_MONOMER

56. MNXR2015_i, EC 6.2.1.3
   diphosphate(3-) + AMP + linoleoyl-CoA(4-) <-> CoA + linoleate + ATP  (intracellular)
   Genes: MetaCyc_GHYZ_1625_MONOMER

57. RXN66-483
   a 2-methyl branched 2,3,4-saturated fatty acid: + CoA + ATP <-> a 2-methyl branched 2,3,4-saturated fatty acyl-CoA: + diphosphate(3-) + AMP  (intracellular)
   Genes: MetaCyc_GHYZ_1625_MONOMER

58. MNXR2041_i, EC 6.2.1.2, 6.2.1.3
   diphosphate(3-) + AMP + octanoyl-CoA(4-) <-> CoA + ATP + octanoate  (intracellular)
   Genes: MetaCyc_GHYZ_1625_MONOMER

59. MNXR20704_i, EC 1.2.1.3
   H2O + octanal + NAD(+) <-> 2 H(+) + NADH(2-) + octanoate  (intracellular)
   Genes: MetaCyc_GHYZ_440_MONOMER or MetaCyc_GHYZ_610_MONOMER or MetaCyc_GHYZ_1265_MONOMER or MetaCyc_GHYZ_3376_MONOMER or MetaCyc_GHYZ_3634_MONOMER or MetaCyc_GHYZ_3472_MONOMER

60. 2-Propyn-1-al:NAD+ oxidoreductase, EC 1.2.1.3
   H2O + prop-2-ynal + NAD(+) <-> 2 H(+) + NADH(2-) + propynoate  (intracellular)
   Genes: Maqu_0438 or Maqu_0607 or Maqu_3410

61. pyruvate:NAD+ 2-oxidoreductase (CoA-acetylating), EC 1.2.1.-, 1.2.1.51, 1.2.4.1, 1.8.1.4, 2.3.1.12
   CoA + pyruvate + NAD(+) <-> NADH(2-) + CO(2) + acetyl-CoA(4-)  (intracellular)
   Genes: Maqu_1156 or Maqu_3327 or Maqu_3328 or Maqu_3487 or MetaCyc_GHYZ_1183_MONOMER

62. Acetyl-CoA:carbon-dioxide ligase (ADP-forming), EC 6.4.1.2
   acetyl-CoA(4-) + Carboxybiotin-carboxyl-carrier protein <-> malonyl-CoA(5-) + Holo-[carboxylase]  (intracellular)
   Genes: Maqu_0917 or Maqu_1556 or Maqu_3444 or Maqu_3445

63. biotin-carboxyl-carrier-protein:carbon-dioxide ligase (ADP-forming), EC 6.3.4.14
   ATP + bicarbonate + Holo-[carboxylase] <-> Carboxybiotin-carboxyl-carrier protein + ADP + phosphate  (intracellular)
   Genes: Maqu_3445 or Maqu_0917 or Maqu_1556 or Maqu_3444

64. MNXR22346_i, EC 3.1.2.-
   H2O + 3-[(3aS,4S,5R,7aS)-5-hydroxy-7a-methyl-1-oxo-octahydro-1H-inden-4-yl]-3-oxopropanoyl-CoA <-> H(+) + 3-[(3aS,4S,5R,7aS)-5-hydroxy-7a-methyl-1-oxo-octahydro-1H-indene-4-carboxylate + acetyl-CoA(4-)  (intracellular)

65. MNXR63950_i, EC 2.3.1.16, 2.3.1.n11
   CoA + 3-oxo-5,6-dehydrosuberyl-CoA <-> acetyl-CoA(4-) + 2,3-dehydroadipyl-CoA  (intracellular)
   Genes: MetaCyc_GHYZ_2546_MONOMER

66. MNXR63951_i, EC 4.2.1.17
   H2O + 2,3-dehydroadipyl-CoA <-> 3-hydroxyadipyl-CoA  (intracellular)
   Genes: MetaCyc_GHYZ_1485_MONOMER or MetaCyc_GHYZ_2172_MONOMER or MetaCyc_GHYZ_2178_MONOMER or MetaCyc_GHYZ_2216_MONOMER or MetaCyc_GHYZ_2865_MONOMER or MetaCyc_GHYZ_3714_MONOMER or MetaCyc_GHYZ_3905_MONOMER or MetaCyc_GHYZ_2179_MONOMER or MetaCyc_GHYZ_2903_MONOMER or MetaCyc_GHYZ_2971_MONOMER

67. MNXR55229_i
   3 H(+) + acetyl-CoA(4-) + 3-hydroxyadipyl-CoA <-> CoA + 2-[(1R,6S)-1,6-dihydroxycyclohexa-2,4-dien-1-yl]acetyl-coA + 2 H2O  (intracellular)
   Genes: MetaCyc_GHYZ_1485_MONOMER or MetaCyc_GHYZ_2172_MONOMER or MetaCyc_GHYZ_2178_MONOMER or MetaCyc_GHYZ_2216_MONOMER or MetaCyc_GHYZ_2865_MONOMER or MetaCyc_GHYZ_3714_MONOMER or MetaCyc_GHYZ_3905_MONOMER

68. MNXR63213_i, EC 2.3.1.174
   CoA + 3-oxoadipyl-CoA(5-) <-> acetyl-CoA(4-) + succinyl-CoA  (intracellular)
   Genes: MetaCyc_GHYZ_2546_MONOMER

69. MNXR61625_i
   CoA + 2-oxoglutarate + NAD(+) <-> NADH(2-) + CO(2) + succinyl-CoA  (intracellular)
   Genes: MetaCyc_GHYZ_1183_MONOMER

70. MNXR64187_i, EC 6.2.1.5
   ADP + phosphate + succinyl-CoA <-> CoA + succinate(2-) + ATP  (intracellular)
   Genes: MetaCyc_GHYZ_1185_MONOMER or MetaCyc_GHYZ_1184_MONOMER

71. R02508, EC 2.5.1.48
   H(+) + succinate(2-) + cystathionine <-> L-cysteine zwitterion + O-succinyl-L-homoserinate(1-)  (intracellular)
   Genes: Maqu_1897

72. O3-acetyl-L-serine:thiosulfate 2-amino-2-carboxyethyltransferase (reducing, L-cysteine-forming), EC 2.5.1.47, 2.5.1.49, 4.2.99.8
   H(+) + thioredoxin + trioxidosulfanidosulfate(1-) + O-acetyl-L-serine zwitterion <-> thioredoxin disulfide + acetate + L-cysteine zwitterion + HSO(3)(-)  (intracellular)
   Genes: Maqu_2240 or Maqu_3690 or Maqu_2372

73. citrate oxaloacetate-lyase (forming acetate from the pro-S carboxymethyl group of citrate), EC 4.1.3.6
   citrate <-> acetate + oxaloacetate  (intracellular)
   Genes: Maqu_1149

74. O-acetyl-L-homoserine:methanethiol 3-amino-3-carboxypropyltransferase, EC 2.5.1.49, 4.2.99.10
   H(+) + acetate + L-methionine zwitterion <-> methanethiol + O-acetyl-L-homoserine zwitterion  (intracellular)
   Genes: MetaCyc_GHYZ_2422_MONOMER

75. RXN-14007
   1-methylthio-xylulose 5-phosphate: C6H11O7PS + 2 H(+) <-> 1-deoxy-D-xylulose 5-phosphate(2-) + methanethiol  (intracellular)

76. MNXR62620_i
   2 CO(2) + methanethiol + ethene <-> 4-methylthio-2-oxobutanoate + hydroxyl  (intracellular)

77. MNXR62621_i
   H(+) + Fe(2+) + hydrogen peroxide <-> Fe(3+) + H2O + hydroxyl  (intracellular)

78. MNXR62372_i
   H(+) + 8-oxo-dGTP <-> dGTP(3-) + hydroxyl  (intracellular)

79. MNXR62371_i
   H(+) + 8-oxo-GTP <-> GTP + hydroxyl  (intracellular)

80. MNXR22215_i
   2 Fe(2+) + 2 dioxygen <-> 2 Fe(3+) + 2 superoxide  (intracellular)

81. superoxide:superoxide oxidoreductase, EC 1.15.1.1
   2 H(+) + 2 superoxide <-> hydrogen peroxide + dioxygen  (intracellular)
   Genes: MetaCyc_GHYZ_2069_MONOMER

82. MNXR56783_i, EC 1.10.3.3
   2 H2O + 4 Ascorbate radical <-> 4 H(+) + 4 ascorbate + dioxygen  (intracellular)
   Genes: MetaCyc_GHYZ_128_MONOMER

83. MNXR57496_i, EC 1.11.1.11
   H(+) + ascorbate + L-dehydroascorbate <-> 2 Ascorbate radical  (intracellular)

84. MNXR56782_i, EC 1.11.1.11
   2 H2O + 2 Ascorbate radical <-> 2 H(+) + 2 ascorbate + hydrogen peroxide  (intracellular)

85. MNXR62255_i
   2 H(+) + ascorbate + an oxidized electron acceptor <-> AH2 + Ascorbate radical  (intracellular)

86. MNXR62680_i, EC 1.3.99.-
   AH2 + (2E)-3-[(3aS,4S,5R,7aS)-5-hydroxy-7a-methyl-1-oxo-octahydro-1H-inden-4-yl]prop-2-enoyl-CoA <-> 5-hydroxy-3-[(3aS,4S,5R,7aS)-7a-methyl-1,5-dioxo-octahydro-1H-inden-4-yl]propanoyl-CoA + an oxidized electron acceptor  (intracellular)

87. MNXR22342_i, EC 1.1.1.145
   H(+) + NADPH + 3-[(3aS,4S,7aS)-7a-methyl-1,5-dioxo-octahydro-1H-inden-4-yl]propanoyl-CoA <-> 5-hydroxy-3-[(3aS,4S,5R,7aS)-7a-methyl-1,5-dioxo-octahydro-1H-inden-4-yl]propanoyl-CoA + NADP(+)  (intracellular)

88. MNXR23861_i, EC 1.1.1.100
   H(+) + NADPH + an acetoacetyl-[acp] <-> NADP(+) + a (R)-3-hydroxybutanoyl-[acp]  (intracellular)
   Genes: MetaCyc_GHYZ_1907_MONOMER or MetaCyc_GHYZ_2060_MONOMER or MetaCyc_GHYZ_2079_MONOMER or MetaCyc_GHYZ_2141_MONOMER or MetaCyc_GHYZ_2868_MONOMER or MetaCyc_GHYZ_2922_MONOMER or MetaCyc_GHYZ_3586_MONOMER

89. MNXR20006_i, EC 4.2.1.59
   H2O + a crotonyl-[acp] <-> a (R)-3-hydroxybutanoyl-[acp]  (intracellular)
   Genes: MetaCyc_GHYZ_2141_MONOMER or MetaCyc_GHYZ_2868_MONOMER or MetaCyc_GHYZ_2922_MONOMER or MetaCyc_GHYZ_3586_MONOMER

90. MNXR62624_i, EC 1.1.1.36
   H(+) + β-ketovaleryl-CoA + NADPH <-> (R)-3-hydroxyvaleryl-CoA + NADP(+)  (intracellular)
   Genes: MetaCyc_GHYZ_4194_MONOMER

91. MNXR21508_i, EC 1.3.1.10
   H(+) + an enoylglutaryl-[acp] methyl ester + NADPH <-> a glutaryl-[acp] methyl ester + NADP(+)  (intracellular)

92. MNXR37413_i, EC 2.3.1.41
   a 3-oxo-pimelyl-[acp] methyl ester + CO(2) + holo-[acyl-carrier protein] <-> a glutaryl-[acp] methyl ester + a malonyl-[acp]  (intracellular)
   Genes: MetaCyc_GHYZ_1404_MONOMER or MetaCyc_GHYZ_1623_MONOMER

93. MNXR47463_i, EC 2.3.1.41
   CO(2) + an acetoacetyl-[acp] + holo-[acyl-carrier protein] <-> acetyl-[acyl-carrier protein] + a malonyl-[acp]  (intracellular)
   Genes: MetaCyc_GHYZ_1905_MONOMER or MetaCyc_GHYZ_3207_MONOMER or MetaCyc_GHYZ_2141_MONOMER or MetaCyc_GHYZ_2868_MONOMER or MetaCyc_GHYZ_2922_MONOMER or MetaCyc_GHYZ_3586_MONOMER

94. MNXR62017_i, EC 2.3.1.39
   H(+) + holo-[acyl-carrier protein] + malonyl-CoA <-> CoA + a malonyl-[acp]  (intracellular)
   Genes: MetaCyc_GHYZ_1908_MONOMER or MetaCyc_GHYZ_2141_MONOMER or MetaCyc_GHYZ_2868_MONOMER or MetaCyc_GHYZ_2922_MONOMER or MetaCyc_GHYZ_3586_MONOMER

95. MNXR37931_i
   a cis-Δ3-decenoyl-[acp] + a malonyl-[acp] <-> a 3-oxo-cis-Δ5-dodecenoyl-[acp] + CO(2) + holo-[acyl-carrier protein]  (intracellular)

96. MNXR24130_i, EC 1.1.1.100
   H(+) + a 3-oxo-cis-Δ5-dodecenoyl-[acp] + NADPH <-> a 3R-hydroxy cis Δ5-dodecenoyl-[acp] + NADP(+)  (intracellular)
   Genes: MetaCyc_GHYZ_1907_MONOMER or MetaCyc_GHYZ_2060_MONOMER or MetaCyc_GHYZ_2079_MONOMER

97. MNXR24131_i, EC 4.2.1.59
   a trans-Δ3-cis-Δ5-dodecenoyl-[acp] + H2O <-> a 3R-hydroxy cis Δ5-dodecenoyl-[acp]  (intracellular)
   Genes: MetaCyc_GHYZ_2596_MONOMER

98. MNXR62894_i, EC 1.1.1.36
   H(+) + 3-oxo-fatty acyl-CoA(4-) + NADPH <-> NADP(+) + a (3R)-3-hydroxyacyl-CoA  (intracellular)
   Genes: MetaCyc_GHYZ_4194_MONOMER

99. MNXR20609_i, EC 5.1.2.3
   a (3R)-3-hydroxyacyl-CoA <-> a (3S)-3-hydroxyacyl-CoA  (intracellular)
   Genes: MetaCyc_GHYZ_1171_MONOMER

100. MNXR20333_i, EC 4.2.1.17, 4.2.1.74
   H2O + a trans-2-enoyl-CoA <-> a (3S)-3-hydroxyacyl-CoA  (intracellular)
   Genes: MetaCyc_GHYZ_1485_MONOMER or MetaCyc_GHYZ_2172_MONOMER or MetaCyc_GHYZ_2178_MONOMER or MetaCyc_GHYZ_2216_MONOMER or MetaCyc_GHYZ_2865_MONOMER or MetaCyc_GHYZ_3714_MONOMER or MetaCyc_GHYZ_3905_MONOMER or MetaCyc_GHYZ_2179_MONOMER or MetaCyc_GHYZ_2903_MONOMER or MetaCyc_GHYZ_2971_MONOMER

101. MNXR61444_i, EC 1.1.1.211, 1.1.1.35
   H(+) + NADH(2-) + 3-oxo-fatty acyl-CoA(4-) <-> a (3S)-3-hydroxyacyl-CoA + NAD(+)  (intracellular)
   Genes: MetaCyc_GHYZ_2547_MONOMER

102. 2-Oxoglutarate dehydrogenase complex, EC 1.2.1.52, 1.2.4.2, 1.8.1.4, 2.3.1.61
   CoA + 2-oxoglutarate + NAD(+) <-> NADH(2-) + CO(2) + succinyl-CoA(5-)  (intracellular)
   Genes: Maqu_1154 or Maqu_1155 or Maqu_1156 or Maqu_3487

103. 3-methyl-2-oxobutanoate:[dihydrolipoyllysine-residue (2-methylpropanoyl)transferase] lipoyllysine 2-oxidoreductase (decarboxylating, acceptor-2-methylpropanoylating), EC 1.2.4.4
   H(+) + 3-methyl-2-oxobutanoate + Enzyme N6-(lipoyl)lysine <-> CO(2) + [Dihydrolipoyllysine-residue (2-methylpropanoyl)transferase] S-(2-methylpropanoyl)dihydrolipoyllysine  (intracellular)
   Genes: Maqu_1381 or Maqu_1382

104. (S)-3-Methyl-2-oxopentanoate:[dihydrolipoyllysine-residue (2-methylpropanoyl)transferase] lipoyllysine 2-oxidoreductase (decarboxylating, acceptor-2-methylpropanoylating), EC 1.2.4.4
   H(+) + (S)-3-methyl-2-oxovalerate + Enzyme N6-(lipoyl)lysine <-> CO(2) + [Dihydrolipoyllysine-residue (2-methylpropanoyl)transferase] S-(2-methylbutanoyl)dihydrolipoyllysine  (intracellular)
   Genes: Maqu_1381 or Maqu_1382

105. 4-methyl-2-oxopentanoate:[dihydrolipoyllysine-residue (2-methylpropanoyl)transferase] lipoyllysine 2-oxidoreductase (decarboxylating, acceptor-2-methylpropanoylating), EC 1.2.4.4
   H(+) + 4-methyl-2-oxopentanoate + Enzyme N6-(lipoyl)lysine <-> CO(2) + [Dihydrolipoyllysine-residue (2-methylpropanoyl)transferase] S-(3-methylbutanoyl)dihydrolipoyllysine  (intracellular)
   Genes: Maqu_1381 or Maqu_1382

106. 2-oxoglutarate:[dihydrolipoyllysine-residue succinyltransferase]-lipoyllysine 2-oxidoreductase (decarboxylating, acceptor-succinylating), EC 1.2.4.2
   2 H(+) + 2-oxoglutarate + Enzyme N6-(lipoyl)lysine <-> CO(2) + [Dihydrolipoyllysine-residue succinyltransferase] S-succinyldihydrolipoyllysine  (intracellular)
   Genes: Maqu_1154 or Maqu_1155 or Maqu_1156 or Maqu_3487

107. R09094
   H(+) + formate <-> CO(2) + H2  (intracellular)
   Genes: Maqu_0643 or MetaCyc_GHYZ_180_MONOMER

108. RXN-13158.c, EC 1.1.1.85
   NAD(+) + (2R,3S)-3-isopropylmalate(2-) <-> NADH(2-) + CO(2) + 4-methyl-2-oxopentanoate  (intracellular)
   Genes: Maqu_1563 or MetaCyc_GHYZ_1595_MONOMER or MetaCyc_GHYZ_2257_MONOMER

109. MNXR61998_i, EC 1.2.4.4
   H(+) + 4-methyl-2-oxopentanoate + an [apo BCAA dehydrogenase E2 protein] N6-lipoyl-L-lysine <-> a [apo BCAA dehydrogenase E2 protein] N6-S-[3-methylbutanoyl]dihydrolipoyl-L-lysine + CO(2)  (intracellular)
   Genes: MetaCyc_GHYZ_1412_MONOMER

110. MNXR20389_i, EC 1.4.4.2
   glycine + a [glycine-cleavage complex H protein] N6-lipoyl-L-lysine <-> a [glycine-cleavage complex H protein] N6-aminomethyldihydrolipoyl-L-lysine + CO(2)  (intracellular)

111. MNXR20390_i, EC 2.1.2.10
   a [glycine-cleavage complex H protein] N6-aminomethyldihydrolipoyl-L-lysine + (6S)-5,6,7,8-tetrahydrofolate <-> a [glycine-cleavage complex H protein] N6-dihydrolipoyl-L-lysine + NH4(+) + (6R)-5,10-methylenetetrahydrofolate  (intracellular)
   Genes: MetaCyc_GHYZ_2315_MONOMER

112. MNXR23378_i, EC 1.8.1.4
   H(+) + NADH(2-) + a [glycine-cleavage complex H protein] N6-lipoyl-L-lysine <-> a [glycine-cleavage complex H protein] N6-dihydrolipoyl-L-lysine + NAD(+)  (intracellular)

113. MNXR21032_i, EC 1.1.1.1
   H(+) + NADH(2-) + (5-hydroxyindol-3-yl)acetaldehyde <-> NAD(+) + 5-hydroxytryptophol  (intracellular)
   Genes: MetaCyc_GHYZ_323_MONOMER or MetaCyc_GHYZ_513_MONOMER or MetaCyc_GHYZ_1250_MONOMER or MetaCyc_GHYZ_1405_MONOMER or MetaCyc_GHYZ_1749_MONOMER or MetaCyc_GHYZ_2190_MONOMER or MetaCyc_GHYZ_2299_MONOMER or MetaCyc_GHYZ_2869_MONOMER or MetaCyc_GHYZ_3470_MONOMER

114. RXN-13854
   NH4(+) + 2 H2O + 3 NAD(+) <-> nitrite + 3 NADH(2-) + 4 H(+)  (intracellular)
   Genes: MetaCyc_GHYZ_1560_MONOMER

115. MNXR62675_i, EC 1.2.1.-
   H(+) + NADH(2-) + propanoyl-CoA <-> CoA + NAD(+) + propanal  (intracellular)
   Genes: MetaCyc_GHYZ_1265_MONOMER

116. MNXR61460_i, EC 1.2.1.27
   H(+) + NADH(2-) + bicarbonate + propanoyl-CoA <-> CoA + H2O + 2-methyl-3-oxopropanoate + NAD(+)  (intracellular)
   Genes: MetaCyc_GHYZ_2181_MONOMER

117. MNXR61938_i, EC 6.5.1.2
   DNA + NAD(+) + (deoxynucleotides)(m) <-> AMP + beta-nicotinamide D-ribonucleotide + (deoxynucleotides)(m)  (intracellular)
   Genes: MetaCyc_GHYZ_1194_MONOMER

118. MNXR61937_i, EC 6.5.1.1
   diphosphate(3-) + AMP + deoxyribonucleotide <-> deoxyribonucleotide + ATP + (deoxynucleotides)(m)  (intracellular)
   Genes: MetaCyc_GHYZ_3757_MONOMER

119. MNXR62331_i, EC 1.2.1.27
   H(+) + NADH(2-) + bicarbonate + propanoyl-CoA <-> CoA + H2O + NAD(+) + (S)-methylmalonate semialdehyde  (intracellular)

120. RXN-14056
   (R)-methylmalonate-semialdehyde <-> (S)-methylmalonate semialdehyde  (intracellular)

121. MNXR23444_i, EC 1.14.99.40
   H(+) + NADH(2-) + FMNH2 + dioxygen <-> 5,6-dimethylbenzimidazole + D-erythrose 4-phosphate(2-) + unknown + NAD(+)  (intracellular)

122. MNXR24134_i
   selenophosphate + tRNA containing 5-methylaminomethyl-2-thiouridylate <-> tRNA containing 5-methylaminomethyl-2-selenouridine + unknown  (intracellular)
   Genes: MetaCyc_GHYZ_3681_MONOMER

123. MNXR62045_i, EC 1.6.5.3
   5 H(+) + NADH(2-) + L-glutamine residue <-> 4 H(+) + an ubiquinol + NAD(+)  (intracellular)
   Genes: MetaCyc_GHYZ_2909_MONOMER

124. MNXR62271_i, EC 1.1.5.5
   ethanol + L-glutamine residue <-> an ubiquinol + acetaldehyde  (intracellular)
   Genes: MetaCyc_GHYZ_323_MONOMER or MetaCyc_GHYZ_513_MONOMER or MetaCyc_GHYZ_1250_MONOMER or MetaCyc_GHYZ_1405_MONOMER or MetaCyc_GHYZ_1749_MONOMER or MetaCyc_GHYZ_2190_MONOMER or MetaCyc_GHYZ_2299_MONOMER or MetaCyc_GHYZ_2869_MONOMER or MetaCyc_GHYZ_3470_MONOMER

125. MNXR63940_i, EC 1.7.99.4
   nitrite + H2O + L-glutamine residue <-> an ubiquinol + nitrate  (intracellular)
   Genes: MetaCyc_GHYZ_3142_MONOMER or MetaCyc_GHYZ_3145_MONOMER or MetaCyc_GHYZ_3144_MONOMER

126. MNXR61470_i, EC 1.5.5.1
   a reduced electron-transfer flavoprotein + L-glutamine residue <-> an ubiquinol + an oxidized electron-transfer flavoprotein  (intracellular)
   Genes: MetaCyc_GHYZ_1503_MONOMER